Transport in Escherichia coli str. K-12 substr. MG1655
Subsystem of NAcetModel (HelgeMonsson/MasterThesis), a genome-scale metabolic model of Escherichia coli str. K-12 substr. MG1655. It holds 4 reactions and 2 genes.
The model file names no subsystems; reactions are grouped by the subsystem or pathway that their identifiers have in BiGG, VMH, KEGG or MetaCyc, so a group may be only a fragment of its pathway.

1. DsbA protein reoxidation reaction (aerobic)
   Periplasmic protein disulfide isomerase I (reduced) [periplasm] + Ubiquinone-8 [cytosol] -> Periplasmic protein disulfide isomerase I (oxidized) [periplasm] + Ubiquinol-8 [cytosol]
   Genes: dsbB [b1185] and dsbA [b3860]

2. DsbA protein reoxidation reaction (anaerobic)
   Periplasmic protein disulfide isomerase I (reduced) [periplasm] + Menaquinone 8 [cytosol] -> Periplasmic protein disulfide isomerase I (oxidized) [periplasm] + Menaquinol 8 [cytosol]
   Genes: dsbB [b1185] and dsbA [b3860]

3. Sum of Lipid components of biomass going into the biomass reaction
   0.665433 Phosphatidylethanolamine (dihexadecanoyl, n-C16:0) [periplasm] + 0.784309 Phosphatidylethanolamine (dihexadec-9enoyl, n-C16:1) [periplasm] -> BM_Lipid [cytosol]

4. Sum of CellWall components of biomass going into the biomass reaction
   0.223559 Two disacharide linked murein units, pentapeptide crosslinked tetrapeptide (A2pm->D-ala) (middle of chain) [periplasm] + 0.313054 KDO(2)-lipid IV(A) [extracellular space] + 0.000884969 Undecaprenyl diphosphate [cytosol] -> BM_CellWall [cytosol]

Genes: dsbB, dsbA